Arginine and proline metabolism in Lactobacillus rhamnosus GG ATCC 53103
Subsystem of AGORA2 Lactobacillus rhamnosus GG ATCC 53103, a genome-scale metabolic model of Lactobacillus rhamnosus GG ATCC 53103, version 2.01. It holds 14 reactions and 14 genes.
Reactions are grouped by the subsystem they have in other AGORA2 strains.

1. 5-deoxyadenosine nuclosidase
   5-Deoxyadenosine + Water => 5-deoxyribose + Adenine  (cytoplasm)

2. Adenosylmethionine Decarboxylase, EC 4.1.1.50
   S-Adenosyl-L-methionine + proton <=> S-Adenosylmethioninamine + Carbon dioxide  (cytoplasm)

3. amidase, EC 3.5.1.4
   4-Guanidinobutanamide + Water => 4-Guanidinobutanoate + Ammonium  (cytoplasm)
   Genes: 568703.33.peg.2951

4. amidase, EC 3.5.1.4
   Water + 2-Phenylacetamide => Ammonium + phenylacetate  (cytoplasm)
   Genes: 568703.33.peg.2951

5. amidase, EC 3.5.1.4
   Acetamide + Water => Acetate + Ammonium  (cytoplasm)
   Genes: 568703.33.peg.2951

6. amidase, EC 3.5.1.4
   Acrylamide + Water => acrylate + Ammonium  (cytoplasm)
   Genes: 568703.33.peg.2951

7. L-Erythro-4-Hydroxyglutamate:2-Oxoglutarate Aminotransferase, EC 2.6.1.1
   2-Oxoglutarate + erythro-4-hydroxy-L-glutamate(1-) => 4-hydroxy-2-oxoglutarate(2-) + L-glutamate  (cytoplasm)
   Genes: 568703.33.peg.2655 or 568703.33.peg.1492 or 568703.33.peg.354

8. 2-dehydro-3-deoxy-phosphogluconate aldolase, EC 4.1.2.14
   4-hydroxy-2-oxoglutarate(2-) <=> glyoxylate + Pyruvate  (cytoplasm)
   Genes: (568703.33.peg.2725 or 568703.33.peg.55 or 568703.33.peg.2686) and (568703.33.peg.63 or 568703.33.peg.55 or 568703.33.peg.2686)

9. glutamate 5-kinase, EC 2.7.2.11
   ATP + L-glutamate => ADP + L-Glutamate 5-phosphate  (cytoplasm)
   Genes: 568703.3.2378.peg

10. Glutamate-5-semialdehyde dehydrogenase, reversible, EC 1.2.1.41
   L-Glutamate 5-phosphate + proton + Nicotinamide adenine dinucleotide phosphate - reduced <=> L-Glutamate 5-semialdehyde + Nicotinamide adenine dinucleotide phosphate + hydrogenphosphate  (cytoplasm)
   Genes: 568703.3.2377.peg

11. ornithine transacetylase, EC 2.3.1.35
   N(2)-acetyl-L-ornithine + L-glutamate <=> N-acetyl-L-glutamate(2-) + Ornithine  (cytoplasm)
   Genes: 568703.3.1184_17.peg or 568703.3.1852_17.peg

12. methylthioadenosine nucleosidase, EC 3.2.2.16
   5-Methylthioadenosine + Water => 5-Methylthio-D-ribose + Adenine  (cytoplasm)
   Genes: 568703.33.peg.1295 and 568703.33.peg.1295

13. L-ProlineNADP+ 5-oxidoreductase, EC 1.5.1.2
   Nicotinamide adenine dinucleotide phosphate + L-proline <=> 1-Pyrroline-5-carboxylate + 2 proton + Nicotinamide adenine dinucleotide phosphate - reduced  (cytoplasm)
   Genes: 568703.33.peg.1873

14. L-ProlineNAD+ 5-Oxidoreductase, EC 1.5.1.2, 1.5.99.8
   Nicotinamide adenine dinucleotide + L-proline => 1-Pyrroline-5-carboxylate + 2 proton + Nicotinamide adenine dinucleotide - reduced  (cytoplasm)
   Genes: 568703.33.peg.1873